Cardiolipin Biosynthesis CL(14:1(9Z)/14:1(11Z)/22:0/22:1(9Z)) (SMP0009665, PW010523)

Organism: Saccharomyces cerevisiae
Category: Metabolite Pathway / Metabolic

Reactions and transport:
1. Hydrogen Ion + Glycerone phosphate + NADPH => NADP + Glycerol 3-phosphate
2. (2E)-Hexadecenoyl-CoA + Glycerol 3-phosphate => Coenzyme A + 1-palmitoylglycerol 3-phosphate; enzyme: Glycerol-3-phosphate O-acyltransferase (GPT2, SCT1)
3. Palmityl-CoA + 1-palmitoylglycerol 3-phosphate => Coenzyme A + PA(14:1(9Z)/14:1(11Z)); enzyme: oleoyl-CoA: lysophosphatidate acyltransferase (LOA1, ALE1, TGL4, SLC1, TGL5)
4. Transport: PA(14:1(9Z)/14:1(11Z)) [Endoplasmic Reticulum] => PA(14:1(9Z)/14:1(11Z)) [Mitochondrial Outer Membrane]; transporter: ERMES COMPLEX (MMM1, MDM12, MDM10, MDM34)
5. Transport: PA(14:1(9Z)/14:1(11Z)) [Mitochondrial Outer Membrane] => PA(14:1(9Z)/14:1(11Z)) [Inner Membrane]; transporter: Ups1/Mdm35p heterodimer (UPS1, MDM35)
6. Cytidine triphosphate + Hydrogen Ion + PA(14:1(9Z)/14:1(11Z)) => CDP-DG(14:1(9Z)/14:1(11Z)) + Pyrophosphate; enzyme: Phosphatidate cytidylyltransferase (CDS1, TAM41); EC 2.7.7.41
7. CDP-DG(14:1(9Z)/14:1(11Z)) + Glycerol 3-phosphate => Cytidine monophosphate + PGP(16:0/16:0) + Hydrogen Ion; enzyme: CDP-diacylglycerol--glycerol-3-phosphate 3-phosphatidyltransferase (PGS1); EC 2.7.8.5
8. Water + PGP(16:0/16:0) => PG(16:0/16:0) + Phosphate; enzyme: Phosphatidylglycerophosphatase GEP4, mitochondrial (GEP4); EC 3.1.3.27
9. PG(16:0/16:0) + CDP-DG(22:0/22:1(9Z)) => Cytidine monophosphate + Hydrogen Ion + CL(14:1(9Z)/14:1(11Z)/22:0/22:1(9Z)); enzyme: Cardiolipin synthase (CMP-forming) (CRD1); EC 2.7.8.41
10. CL(14:1(9Z)/14:1(11Z)/22:0/22:1(9Z)) => CL(14:1(9Z)/14:1(11Z)/22:0/22:1(9Z)) (the change is not specified)
11. CL(14:1(9Z)/14:1(11Z)/22:0/22:1(9Z)) => 1-MLCL(0:0/16:0/16:0/16:0); enzyme: lipase Cldp1 (CENPK1137D_3078)
12. 1-MLCL(0:0/16:0/16:0/16:0) => 2-MLCL(16:0/16:0/16:0/0:0)
13. 2-MLCL(16:0/16:0/16:0/0:0) => 2-MLCL(16:0/16:0/16:0/0:0) (the change is not specified)
14. 2-MLCL(16:0/16:0/16:0/0:0) => CL(14:1(9Z)/14:1(11Z)/22:0/22:1(9Z)); enzyme: transacylase Taz1p (CENPK1137D_1833)

Proteins:
Glycerol-3-phosphate O-acyltransferase 2 (GPT2, P36148); Glycerol-3-phosphate O-acyltransferase 1 (SCT1, P32784); acyl-CoA:lyso-phospholipid acyltransferase (ALE1, Q08548); Probable 1-acyl-sn-glycerol-3-phosphate acyltransferase (SLC1, P33333); Lipase 4 (TGL4, P36165); Lysophosphatidic acid:oleoyl-CoA acyltransferase 1 (LOA1, Q06508); Lipase 5 (TGL5, Q12043); CDP-diacylglycerol--glycerol-3-phosphate 3-phosphatidyltransferase (PGS1, P25578); Phosphatidate cytidylyltransferase, mitochondrial (TAM41, P53230); Phosphatidylglycerophosphatase GEP4, mitochondrial (GEP4, P38812); Protein UPS1, mitochondrial (UPS1, Q05776); Mitochondrial distribution and morphology protein 34 (MDM34, P53083); Phosphatidate cytidylyltransferase (CDS1, P38221); Mitochondrial distribution and morphology protein 35 (MDM35, O60200); Maintenance of mitochondrial morphology protein 1 (MMM1, P41800); Mitochondrial distribution and morphology protein 10 (MDM10, P18409); Mitochondrial distribution and morphology protein 12 (MDM12, Q92328); Cardiolipin synthase (CMP-forming) (CRD1, Q07560); lipase Cldp1 (CENPK1137D_3078, N1P9W4); transacylase Taz1p (CENPK1137D_1833, N1NWI7)

Metabolites:
(2E)-Hexadecenoyl-CoA; 1-MLCL(0:0/16:0/16:0/16:0); 1-palmitoylglycerol 3-phosphate; 2-MLCL(16:0/16:0/16:0/0:0); CDP-DG(14:1(9Z)/14:1(11Z)); CDP-DG(22:0/22:1(9Z)); CL(14:1(9Z)/14:1(11Z)/22:0/22:1(9Z)); Coenzyme A; Cytidine monophosphate; Cytidine triphosphate; Glycerol 3-phosphate; Glycerone phosphate; Hydrogen Ion; NADP; NADPH; PA(14:1(9Z)/14:1(11Z)); PG(16:0/16:0); PGP(16:0/16:0); Palmityl-CoA; Phosphate; Pyrophosphate; Water

Summary:
The biosynthesis of cardiolipin (CL) begins in the endoplasmic reticulum. Glycerone phosphate interacts with an NADPH resulting in the release of NADP and glycerol 3-phosphate. Glycerol 3-phosphate reacts with glycerol-3-phosphate O-acyltransferase resulting in the release of 1-acyl-sn-glycerol 3-phosphate (lysophosphatidic acid or LysoPA). The resulting compound reacts with an acyl-CoA via lysophosphatidate acyltransferase, resulting in the release of a phosphatidic acid (PA or 1,2-diacyl-sn-glycerol 3-phosphate). Phosphatidic acid is transported to the mitochondrial outer membrane. Once in, it gets transported into the mitochondrial inner membrane. The phosphatidic acid reacts with cytidine triphosphate through a phosphatidate cytidyltransferase resulting in the release of a CDP-diacylglycerol (CDP-DG). The resulting compound reacts with a glycerol 3-phosphate through a CDP-diacylglycerol-glycerol-3-phosphate 3-phosphatidyltransferase resulting in the release of cytidine monophosphate and phosphatidylglycerophosphate (PGP). PGP reacts with phosphatidylglycerophosphatase GEP4 resulting in the release of phosphatidylglycerol (PG). PG reacts with a CDP-DG through a cardiolipin synthase resulting in the release of CL and cytidine monophosphate. Cardiolipin remodelling begins with the removal of an acyl chain to form 1-monolysocardiolipin (1-MLCL) via the lipase Cld1p. This is followed by the enzyme Taz1p transferring an acyl chain from a phospholipid (e.g. phosphatidylcholine) to reform cardiolipin.

References:
PMID 8196651, PMID 7961476, PMID 15210723, PMID 7476212, PMID 8789261, PMID 9169874, PMID 11544256, PMID 8196765, PMID 24374639, PMID 7608137, PMID 1332308, PMID 8972579, PMID 8203164